blankName (bioengtaltech/eciYali5-GEM): Porphyrin and chlorophyll metabolism
Organism: Yarrowia lipolytica CLIB122
13 reactions and 14 genes.

reaction | equation | compartment | EC | gene rule | PMID
porphobilinogen synthase | 2 5-aminolevulinate + 42.2693 prot_Q6C0Y3 → H+_p+1 + 2 H2O + porphobilinogen | cytoplasm | - | YALI0F20790g | -
uroporphyrinogen decarboxylase (uroporphyrinogen III) | 4 H+_p+1 + uroporphyrinogen III + 0.234908 prot_Q6CDC5 → coproporphyrinogen III + 4 CO2 | cytoplasm | - | YALI0C01716g | -
coproporphyrinogen oxidase (O2 required) | 2 H+_p+1 + oxygen + coproporphyrinogen III + 73.5118 prot_Q6C438 → 2 H2O + protoporphyrinogen + 2 CO2 | cytoplasm | - | YALI0E29975g | -
hydroxymethylbilane synthase | H2O + 4 porphobilinogen + 41.0522 prot_Q6C097 → 4 ammonium + preuroporphyrinogen | cytoplasm | - | YALI0F26609g | -
uroporphyrinogen-III synthase | preuroporphyrinogen + 0.219596 prot_Q6C2A4 → uroporphyrinogen III + H2O | cytoplasm | - | YALI0F09449g | -
uroporphyrinogen methyltransferase | uroporphyrinogen III + 2 S-adenosyl-L-methionine + 0.436762 prot_Q6CI67 → H+_p+1 + 2 S-adenosyl-L-homocysteine + precorrin-2 | cytoplasm | - | YALI0A01133g | -
sirohydrochlorin dehydrogenase | NAD + precorrin-2 + 1.4951 prot_Q6C695 → H+_p+1 + NADH + sirohydrochlorin | cytoplasm | - | YALI0E11385g | -
sirohydrochlorin ferrochetalase | sirohydrochlorin + iron + 1.77501 prot_Q6C695 → 3 H+_p+1 + siroheme | cytoplasm | - | YALI0E11385g | -
protoporphyrinogen oxidase | 3 oxygen [mitochondrion] + 2 protoporphyrinogen [mitochondrion] + 0.72183 prot_Q6C826 [cytoplasm] → 6 H2O [mitochondrion] + 2 protoporphyrin [mitochondrion] | several | - | YALI0D23331g | -
ferrochelatase | iron [mitochondrion] + protoporphyrin [mitochondrion] + 2.66925 prot_Q6C140 [cytoplasm] → 2 H+_p+1 [mitochondrion] + ferroheme b [mitochondrion] | several | - | YALI0F19470g | -
5-aminolevulinate synthase | L-glycine [mitochondrion] + succinyl-CoA [mitochondrion] + H+_p+1 [mitochondrion] + 25.8515 prot_Q6CCW0 [cytoplasm] → 5-aminolevulinate [mitochondrion] + CO2 [mitochondrion] + CoA [mitochondrion] | several | - | YALI0C06083g | -
Heme O synthase | H2O [mitochondrion] + ferroheme b [mitochondrion] + farnesyl diphosphate [mitochondrion] + 93.6051 prot_Q6C0L2 [cytoplasm] → diphosphate [mitochondrion] + heme o [mitochondrion] | several | - | YALI0F23727g | -
heme O monooxygenase | NADH [mitochondrion] + heme o [mitochondrion] + oxygen [mitochondrion] + 0.618142 prot_Q6C0H5 [cytoplasm] + 0.553407 prot_Q6CEL0 [cytoplasm] + 0.192893 prot_Q6CFZ5 [cytoplasm] → H2O [mitochondrion] + NAD [mitochondrion] + heme a [mitochondrion] | several | - | YALI0B14839g and YALI0F24651g and YALI0B02222g | -